Purine metabolism in an organism or community that the file does not name
Subsystem of BC03LN_50 (blhansen/GEM_method_review), a genome-scale metabolic model of an organism or community that the file does not name. It holds 11 reactions and 7 genes.
The model file names no subsystems; reactions are grouped by the subsystem or pathway that their identifiers have in BiGG, VMH, KEGG or MetaCyc, so a group may be only a fragment of its pathway.

1. adenylate kinase, mitochondrial, EC 2.7.4.3
   AMP(2-) + ATP(4-) ⇌ 2 ADP(3-)  (mitochondrion)
   Genes: HGNC:362 or HGNC:363

2. nucleoside-diphosphate kinase (ATP:GDP), nuclear, EC 2.7.4.6
   ATP(4-) + GDP(3-) ⇌ ADP(3-) + GTP(4-)  (nucleus)
   Genes: HGNC:7849 and HGNC:7850

3. nucleoside-diphosphate kinase (ATP:UDP), nuclear, EC 2.7.4.6
   ATP(4-) + UDP(3-) ⇌ ADP(3-) + UTP(4-)  (nucleus)
   Genes: HGNC:7849 and HGNC:7850

4. nucleoside-diphosphate kinase (ATP:CDP),nuclear, EC 2.7.4.6
   ATP(4-) + CDP(3-) ⇌ ADP(3-) + CTP(4-)  (nucleus)
   Genes: HGNC:7849 and HGNC:7850

5. nucleoside-diphosphate kinase (ATP:dTDP), nuclear, EC 2.7.4.6
   ATP(4-) + dTDP(3-) ⇌ ADP(3-) + dTTP(4-)  (nucleus)
   Genes: HGNC:7849 and HGNC:7850

6. nucleoside-diphosphate kinase (ATP:dGDP), nuclear, EC 2.7.4.6
   ATP(4-) + dGDP(2-) ⇌ ADP(3-) + dGTP  (nucleus)
   Genes: HGNC:7849 and HGNC:7850

7. nucleoside-diphosphate kinase (ATP:dUDP), nuclear, EC 2.7.4.6
   ATP(4-) + dUDP(3-) ⇌ ADP(3-) + dUTP  (nucleus)
   Genes: HGNC:7849 and HGNC:7850

8. nucleoside-diphosphate kinase (ATP:dCDP), nuclear, EC 2.7.4.6
   ATP(4-) + dCDP(3-) ⇌ ADP(3-) + dCTP  (nucleus)
   Genes: HGNC:7849 and HGNC:7850

9. nucleoside-diphosphate kinase (ATP:dADP), nuclear, EC 2.7.4.6
   ATP(4-) + dADP(3-) ⇌ ADP(3-) + dATP(4-)  (nucleus)
   Genes: HGNC:7849 and HGNC:7850

10. nucleoside-diphosphate kinase (ATP:IDP), nuclear, EC 2.7.4.6
   ATP(4-) + IDP(3-) ⇌ ADP(3-) + ITP(3-)  (nucleus)
   Genes: HGNC:7849 and HGNC:7850

11. nucleoside-diphosphate kinase (ATP:IDP), EC 2.7.4.6
   ATP(4-) + IDP(3-) ⇌ ADP(3-) + ITP(3-)  (cytoplasm)
   Genes: HGNC:20461 or HGNC:20567 or (HGNC:7849 and HGNC:7850) or HGNC:7851